Alanine, aspartate and glutamate metabolism in Schleiferilactobacillus harbinensis DSM 16991
Subsystem of Lactobacillus harbinensis DSM 16991 (Tjmoutinho/Lactobacillus), a genome-scale metabolic model of Schleiferilactobacillus harbinensis DSM 16991. It holds 10 reactions and 10 genes.
The model file names no subsystems; reactions are grouped by the subsystem or pathway that their identifiers have in BiGG, VMH, KEGG or MetaCyc, so a group may be only a fragment of its pathway.

1. Succinate-semialdehyde:NADP+ oxidoreductase, EC 1.2.1.16, 1.2.1.79
   H2O + NADP + 4-Oxobutanoate -> NADPH + Succinate + 2 H+  (cytosol)
   Genes: 1122147_._3_._peg_._614

2. N-Acetyl-L-aspartate amidohydrolase, EC 3.5.1.15
   H2O + N-Acetyl-L-aspartate <-> Acetate + L-Aspartate  (cytosol)
   Genes: 1122147_._3_._peg_._2071

3. L-Aspartate:ammonia ligase (AMP-forming), EC 6.3.1.1, 6.3.5.4
   ATP + NH3 + L-Aspartate -> PPi + AMP + 2 H+ + L-Asparagine  (cytosol)
   Genes: 1122147_._3_._peg_._826

4. L-Asparagine amidohydrolase, EC 3.5.1.1, 3.5.1.38
   H2O + L-Asparagine -> NH3 + L-Aspartate  (cytosol)
   Genes: 1122147_._3_._peg_._2045

5. L-Aspartate:2-oxoglutarate aminotransferase, EC 2.6.1.1
   2-Oxoglutarate + L-Aspartate <-> L-Glutamate + Oxaloacetate  (cytosol)
   Genes: 1122147_._3_._peg_._1407 or 1122147_._3_._peg_._827

6. L-Glutamate:ammonia ligase (ADP-forming), EC 6.3.1.2
   ATP + NH3 + L-Glutamate -> ADP + Phosphate + L-Glutamine + H+  (cytosol)
   Genes: 1122147_._3_._peg_._1606

7. L-Aspartate ammonia-lyase, EC 3.5.1.38, 4.3.1.1
   L-Aspartate <-> NH3 + Fumarate  (cytosol)
   Genes: 1122147_._3_._peg_._1161

8. Succinate-semialdehyde:NAD+ oxidoreductase, EC 1.2.1.16, 1.2.1.24
   H2O + NAD + 4-Oxobutanoate -> NADH + Succinate + 2 H+  (cytosol)
   Genes: 1122147_._3_._peg_._614

9. Carbon-dioxide:ammonia ligase (ADP-forming,carbamate-phosphorylating), EC 6.3.4.16, 6.3.4.16-
   H2O + 2 ATP + CO2 + NH3 <-> 2 ADP + Phosphate + 3 H+ + Carbamoylphosphate  (cytosol)
   Genes: 1122147_._3_._peg_._1815

10. L-Alanine:NAD+ oxidoreductase (deaminating), EC 1.4.1.1
   H2O + NAD + L-Alanine <-> NADH + NH3 + Pyruvate + H+  (cytosol)
   Genes: 1122147_._3_._peg_._429